Glutathione metabolism in Agathobacter rectalis ATCC 33656
Subsystem of 515619.6 (emmamglass/PATHGENN), a genome-scale metabolic model of Agathobacter rectalis ATCC 33656. It holds 5 reactions and 5 genes.
The model file names no subsystems; reactions are grouped by the subsystem or pathway that their identifiers have in BiGG, VMH, KEGG or MetaCyc, so a group may be only a fragment of its pathway.
The model names genes by KEGG entries, such as ere:EUBREC_3344. These are probably homologs, not this organism's own genes.

reaction | equation | compartment | EC | gene rule | PMID
S-adenosylmethioninamine:cadaverine 3-aminopropyltransferase | Cadaverine + S-Adenosylmethioninamine <=> Aminopropylcadaverine + H+ + 5-Methylthioadenosine | cytosol | 2.5.1.16 | ere:EUBREC_3344 | -
Cytosol Aminopeptidase | R-S-Cysteinylglycine + H2O <=> R-S-Alanine + Glycine | cytosol | 3.4.11.1, 3.4.11.2, 3.4.11.23 | ere:EUBREC_0889 or cov:EKO29_19455 | -
L-cysteinylglycine dipeptidase | Cys-Gly + H2O <=> Glycine + L-Cysteine | cytosol | 3.4.11.1, 3.4.11.2, 3.4.11.23 | ere:EUBREC_0889 or cov:EKO29_19455 | -
Isocitrate Dehydrogenase (Nadp+) | NADP + Isocitrate => NADPH + CO2 + 2-Oxoglutarate | cytosol | 1.1.1.42 | ere:EUBREC_1968 | -
GLUTATHIONE PEROXIDASE 6 | H2O2 + 2 GSH => 2 H2O + Oxidized glutathione | cytosol | 1.11.1.9 | apm:HIMB5_00006620 | -